L-lysine degradation XI (mammalian) in Phenylobacterium zucineum
Subsystem of Phenylobacterium-zucineum (paromita98/RECONSTRUCTION-OF-GENOME-SCALE-METABOLIC-MODEL), a genome-scale metabolic model of Phenylobacterium zucineum. It holds 6 reactions and 4 genes.

1. N6-(L-1,3-Dicarboxypropyl)-L-lysine:NADP+ oxidoreductase (L-lysine-forming), EC 1.5.1.8
   H2O + NADP + Saccharopine ⇌ H+ + 2-Oxoglutarate + NADPH + L-Lysine  (cytosol)

2. L-2-Aminoadipate:2-oxoglutarate aminotransferase, EC 2.6.1.39
   2-Oxoglutarate + L-2-Aminoadipate ⇌ L-Glutamate + 2-Oxoadipate  (cytosol)
   Genes: NC_011144_1_2597668_2598834

3. N6-(L-1,3-Dicarboxypropyl)-L-lysine:NAD+ oxidoreductase, EC 1.5.1.9
   H2O + NAD + Saccharopine ⇌ H+ + NADH + L-Glutamate + 2-Aminoadipate 6-semialdehyde  (cytosol)
   Genes: NC_011144_1_1197500_1198675

4. L-2-Aminoadipate-6-semialdehyde:NAD+ 6-oxidoreductase, EC 1.2.1.31
   H2O + NAD + 2-Aminoadipate 6-semialdehyde ⇌ 2 H+ + NADH + L-2-Aminoadipate  (cytosol)
   Genes: NC_011144_1_2382264_2383709 or NC_011144_1_3468647_3470119

5. L-2-Aminoadipate-6-semialdehyde:NADP+ 6-oxidoreductase, EC 1.2.1.31
   H2O + NADP + 2-Aminoadipate 6-semialdehyde ⇌ 2 H+ + NADPH + L-2-Aminoadipate  (cytosol)
   Genes: NC_011144_1_2382264_2383709 or NC_011144_1_3468647_3470119

6. L-2-Aminoadipate-6-semialdehyde:NAD(P)+ 6-oxidoreductase, EC 1.2.1.31
   PPi + alpha-Aminoadipoyl-C6-AMP → ATP + L-2-Aminoadipate  (cytosol)
   Genes: NC_011144_1_2382264_2383709 or NC_011144_1_3468647_3470119